Fatty acid elongation in an organism or community that the file does not name
Subsystem of iQY1018 (faepimnipa/GEMs_bacteria), a genome-scale metabolic model of an organism or community that the file does not name. It holds 18 reactions and 12 genes.
The model file names no subsystems; reactions are grouped by the subsystem or pathway that their identifiers have in BiGG, VMH, KEGG or MetaCyc, so a group may be only a fragment of its pathway.

1. (S)-3-Hydroxytetradecanoyl-CoA hydro-lyase, EC 4.2.1.74
   (S)-3-Hydroxytetradecanoyl-CoA ⇌ H2O + (2E)-Tetradecenoyl-CoA  (cytosol)
   Genes: PST_0310 or PST_1726 or PST_0099 or PST_0608

2. Lauroyl-CoA:acetyl-CoA C-acyltransferase, EC 2.3.1.9
   Acetyl-CoA + Lauroyl-CoA ⇌ CoA + 3-Oxotetradecanoyl-CoA  (cytosol)
   Genes: PST_2502 or PST_1916 or PST_1727 or PST_1256

3. (S)-3-Hydroxytetradecanoyl-CoA:NAD+ oxidoreductase, EC 1.1.1.35
   NAD + (S)-3-Hydroxytetradecanoyl-CoA ⇌ NADH + H+ + 3-Oxotetradecanoyl-CoA  (cytosol)
   Genes: (PST_0310 or PST_0476 or PST_1726 or PST_0099) and PST_1214

4. (S)-Hydroxydecanoyl-CoA:NAD+ oxidoreductase, EC 1.1.1.35
   NAD + (S)-Hydroxydecanoyl-CoA ⇌ NADH + H+ + 3-Oxodecanoyl-CoA  (cytosol)
   Genes: (PST_0310 or PST_0476 or PST_1726 or PST_0099) and PST_1214

5. Octanoyl-CoA:acetyl-CoA C-acyltransferase, EC 2.3.1.9
   Acetyl-CoA + Octanoyl-CoA ⇌ CoA + 3-Oxodecanoyl-CoA  (cytosol)
   Genes: PST_2502 or PST_1916 or PST_1727 or PST_1256

6. (S)-Hydroxydecanoyl-CoA hydro-lyase, EC 4.2.1.74
   (S)-Hydroxydecanoyl-CoA ⇌ H2O + (2E)-Decenoyl-CoA  (cytosol)
   Genes: PST_0310 or PST_1726 or PST_0099 or PST_0608

7. (S)-3-Hydroxydodecanoyl-CoA hydro-lyase, EC 4.2.1.74
   (S)-3-Hydroxydodecanoyl-CoA ⇌ H2O + (2E)-Dodecenoyl-CoA  (cytosol)
   Genes: PST_0310 or PST_1726 or PST_0099 or PST_0608

8. Hexanoyl-CoA:acetyl-CoA C-acyltransferase, EC 2.3.1.16
   Acetyl-CoA + Hexanoyl-CoA ⇌ CoA + 3-Oxooctanoyl-CoA  (cytosol)
   Genes: PST_2502 or PST_1916 or PST_1727 or PST_1256

9. (S)-Hydroxyoctanoyl-CoA:NAD+ oxidoreductase, EC 1.1.1.35
   NAD + (S)-Hydroxyoctanoyl-CoA ⇌ NADH + H+ + 3-Oxooctanoyl-CoA  (cytosol)
   Genes: (PST_0310 or PST_0476 or PST_1726 or PST_0099) and PST_1214

10. (S)-3-Hydroxyhexadecanoyl-CoA:NAD+ oxidoreductase, EC 1.1.1.35
   NAD + (S)-3-Hydroxyhexadecanoyl-CoA ⇌ NADH + H+ + 3-Oxopalmitoyl-CoA  (cytosol)
   Genes: (PST_0310 or PST_0476 or PST_1726 or PST_0099) and PST_1214

11. myristoyl-CoA:acetylCoA C-myristoyltransferase, EC 2.3.1.9
   Acetyl-CoA + Myristoyl-CoA ⇌ CoA + 3-Oxopalmitoyl-CoA  (cytosol)
   Genes: PST_2502 or PST_1916 or PST_1727

12. (S)-3-Hydroxydodecanoyl-CoA:NAD+ oxidoreductase, EC 1.1.1.35
   NAD + (S)-3-Hydroxydodecanoyl-CoA ⇌ NADH + H+ + 3-Oxododecanoyl-CoA  (cytosol)
   Genes: (PST_0310 or PST_0476 or PST_1726 or PST_0099) and PST_1214

13. Decanoyl-CoA:acetyl-CoA C-acyltransferase, EC 2.3.1.16
   Acetyl-CoA + Decanoyl-CoA ⇌ CoA + 3-Oxododecanoyl-CoA  (cytosol)
   Genes: PST_2502 or PST_1916 or PST_1727

14. (S)-Hydroxyhexanoyl-CoA hydro-lyase, EC 4.2.1.74
   (S)-Hydroxyhexanoyl-CoA ⇌ H2O + (2E)-Hexenoyl-CoA  (cytosol)
   Genes: PST_0310 or PST_1726 or PST_0099 or PST_0608

15. Acetyl-CoA:acetyl-CoA C-acetyltransferase, EC 2.3.1.9
   Acetyl-CoA + Butyryl-CoA ⇌ CoA + 3-Oxohexanoyl-CoA  (cytosol)
   Genes: PST_2502 or PST_1916 or PST_1727 or PST_3220 or PST_0684

16. (S)-Hydroxyhexanoyl-CoA:NAD+ oxidoreductase, EC 1.1.1.35
   NAD + (S)-Hydroxyhexanoyl-CoA ⇌ NADH + H+ + 3-Oxohexanoyl-CoA  (cytosol)
   Genes: (PST_0310 or PST_0476 or PST_1726 or PST_0099) and PST_1214

17. (S)-3-Hydroxyhexadecanoyl-CoA hydro-lyase, EC 4.2.1.74
   (S)-3-Hydroxyhexadecanoyl-CoA ⇌ H2O + (2E)-Hexadecenoyl-CoA  (cytosol)
   Genes: PST_0310 or PST_1726 or PST_0099 or PST_0608

18. (S)-Hydroxyoctanoyl-CoA hydro-lyase, EC 4.2.1.74
   (S)-Hydroxyoctanoyl-CoA ⇌ H2O + (2E)-Octenoyl-CoA  (cytosol)
   Genes: PST_0310 or PST_1726 or PST_0099 or PST_0608